One subsystem of 1299998.0 (lanl/friendlyNets), a genome-scale metabolic model of Tractidigestivibacter scatoligenes: 4 reactions and 4 genes.
The model file names no subsystems; reactions are grouped by the subsystem or pathway that their identifiers have in BiGG, VMH, KEGG or MetaCyc, so a group may be only a fragment of its pathway.

- Formaldehyde + GSH <-> S-(Hydroxymethyl)glutathione in the cytosol. S-(hydroxymethyl)glutathione synthase (EC 4.4.1.22), no gene assigned.
- D-fructose-6-phosphate + ATP -> D-fructose-1,6-bisphosphate + ADP + H+ in the cytosol. ATP:D-fructose-6-phosphate 1-phosphotransferase (EC 2.7.1.11), encoded by WP_059054759.1.
- H2O + D-fructose-1,6-bisphosphate -> Phosphate + D-fructose-6-phosphate in the cytosol. D-Fructose-1,6-bisphosphate 1-phosphohydrolase (EC 3.1.3.11), encoded by WP_059055552.1.
- D-fructose-1,6-bisphosphate <-> Glycerone-phosphate + Glyceraldehyde3-phosphate in the cytosol. D-fructose-1,6-bisphosphate D-glyceraldehyde-3-phosphate-lyase (glycerone-phosphate-forming) (EC 4.1.2.13), encoded by WP_059053822.1 or WP_059052590.1.

Subsystem: Methane metabolism